De Novo Triacylglycerol Biosynthesis TG(i-20:0/a-15:0/i-17:0) (SMP0040266, PW041170)

Organism: Homo sapiens
Category: Metabolic

Description
A triglyceride (TG, triacylglycerol, TAG, or triacylglyceride) is an ester derived from glycerol and three fatty acids. Triglycerides are the main constituents of body fat in humans and other animals, as well as vegetable fat. They are also present in the blood to enable the bidirectional transference of adipose fat and blood glucose from the liver, and are a major component of human skin oils. (Wikipedia) De novo biosynthesis of triglycerides is also known as the phosphatidic acid pathway, and it is mainly associated with the liver and adipose tissue. All membrane-localized enzymes are coloured dark green in the image. First, dihydroxyacetone phosphate (or glycerone phosphate) from glycolysis is used by the cytosolic enzyme glycerol-3-phosphate dehydrogenase [NAD(+)] to synthesize sn-glycerol 3-phosphate. Second, the mitochondrial outer membrane enzyme glycerol-3-phosphate acyltransferase esterifies an acyl-group to the sn-1 position of sn-glycerol 3-phosphate to form 1-acyl-sn-glycerol 3-phosphate (lysophosphatidic acid or LPA). The next three steps are localized to the endoplasmic reticulum membrane. The enzyme 1-acyl-sn-glycerol-3-phosphate acyltransferase converts LPA into phosphatidic acid (1,2-diacyl-sn-glycerol 3-phosphate) by esterifying an acyl-group to the sn-2 position of the glycerol backbone. Next, magnesium-dependent phosphatidate phosphatase catalyzes the conversion of phosphatidic acid into diacylglycerol. Last, the enzyme diacylglycerol O-acyltransferase synthesizes triacylglycerol from diacylglycerol and a fatty acyl-CoA.

Steps
1. NADH + Dihydroxyacetone phosphate + Hydrogen Ion => NAD + Glycerol 3-phosphate; enzyme: Glycerol-3-phosphate dehydrogenase [NAD(+)], cytoplasmic (GPD1)
2. Isoeicosanoyl-CoA + Glycerol 3-phosphate => Coenzyme A + LPA(i-20:0/0:0); enzyme: Glycerol-3-phosphate acyltransferase 1, mitochondrial (GPAM)
3. Anteisopentadecanoyl-CoA + LPA(i-20:0/0:0) => Coenzyme A + PA(i-20:0/a-15:0); enzyme: 1-acyl-sn-glycerol-3-phosphate acyltransferase alpha (AGPAT1)
4. Water + PA(i-20:0/a-15:0) => DG(i-20:0/a-15:0/0:0) + Phosphate; enzyme: Phosphatidate phosphatase LPIN1 (LPIN1)
5. DG(i-20:0/a-15:0/0:0) + Isoheptadecanoyl-CoA => Coenzyme A + TG(i-20:0/a-15:0/i-17:0); enzyme: Diacylglycerol O-acyltransferase 1 (DGAT1)

Linked pathways
Glycolysis via Dihydroxyacetone phosphate

Proteins
Glycerol-3-phosphate acyltransferase 1, mitochondrial (GPAM, Q9HCL2); Glycerol-3-phosphate dehydrogenase [NAD(+)], cytoplasmic (GPD1, P21695); 1-acyl-sn-glycerol-3-phosphate acyltransferase alpha (AGPAT1, Q99943); Diacylglycerol O-acyltransferase 1 (DGAT1, O75907); Phosphatidate phosphatase LPIN1 (LPIN1, Q14693)

Metabolites
Anteisopentadecanoyl-CoA; Coenzyme A; DG(i-20:0/a-15:0/0:0); Dihydroxyacetone phosphate; Glycerol 3-phosphate; Hydrogen Ion; Isoeicosanoyl-CoA; Isoheptadecanoyl-CoA; LPA(i-20:0/0:0); NAD; NADH; PA(i-20:0/a-15:0); Phosphate; TG(i-20:0/a-15:0/i-17:0); Water

References
PMID 18238778, PMID 21873652, PMID 16214399, PMID 8944226, PMID 24549054, PMID 7772607, PMID 14702039, PMID 17974005